Arginine and proline metabolism in an organism or community that the file does not name
Subsystem of CL_bin_11_pep (JianfengLiu1/Biohydrogen_GEMs_iMeta), a genome-scale metabolic model of an organism or community that the file does not name. It holds 16 reactions and 14 genes.
The model file names no subsystems; reactions are grouped by the subsystem or pathway that their identifiers have in BiGG, VMH, KEGG or MetaCyc, so a group may be only a fragment of its pathway.

reaction | equation | compartment | EC | gene rule | PMID
ABTA: 4-aminobutyrate transaminase | 4-Aminobutanoate + 2-Oxoglutarate => L-Glutamate + Succinic semialdehyde | cytosol | 2.6.1.19 | CL_bin_11_GM001848 | -
ACGS: N-acetylglutamate synthase | Acetyl-CoA + L-Glutamate => N-Acetyl-L-glutamate + Coenzyme A + H+ | cytosol | 2.3.1.1 | CL_bin_11_GM001471 or CL_bin_11_GM002105 | -
ACGK: Acetylglutamate kinase | N-Acetyl-L-glutamate + ATP => N-Acetyl-L-glutamyl 5-phosphate + ADP | cytosol | 2.7.2.8 | CL_bin_11_GM001472 | -
AGPR: N-acetyl-g-glutamyl-phosphate reductase | N-Acetyl-L-glutamate 5-semialdehyde + Nicotinamide adenine dinucleotide phosphate + Phosphate <=> N-Acetyl-L-glutamyl 5-phosphate + H+ + Nicotinamide adenine dinucleotide phosphate - reduced | cytosol | 1.2.1.38 | - | -
ACOTA: Acetylornithine transaminase | N2-Acetyl-L-ornithine + 2-Oxoglutarate <=> N-Acetyl-L-glutamate 5-semialdehyde + L-Glutamate | cytosol | 2.6.1.11 | CL_bin_11_GM001848 | -
SSALx: Succinate-semialdehyde dehydrogenase (NAD) | H2O + Nicotinamide adenine dinucleotide + Succinic semialdehyde => 2 H+ + Nicotinamide adenine dinucleotide - reduced + Succinate | cytosol | 1.2.1.16, 1.2.1.24 | - | -
ACODA: Acetylornithine deacetylase | N2-Acetyl-L-ornithine + H2O => Acetate + Ornithine | cytosol | 3.5.1.14, 3.5.1.16 | CL_bin_11_GM001471 or CL_bin_11_GM001836 | -
OCBT: Ornithine carbamoyltransferase | Carbamoyl phosphate + Ornithine <=> L-Citrulline + H+ + Phosphate | cytosol | 2.1.3.3 | CL_bin_11_GM001707 | -
ARGSS: Argininosuccinate synthase | L-Aspartate + ATP + L-Citrulline => AMP + N(omega)-(L-Arginino)succinate + H+ + Diphosphate | cytosol | 6.3.4.5 | CL_bin_11_GM000651 | -
ARGSL: Argininosuccinate lyase | N(omega)-(L-Arginino)succinate <=> L-Arginine + Fumarate | cytosol | 4.3.2.1 | CL_bin_11_GM001585 | -
ADMDC: Adenosylmethionine decarboxylase | S-Adenosyl-L-methionine + H+ => S-Adenosylmethioninamine + CO2 | cytosol | 4.1.1.50 | - | -
SPMS: Spermidine synthase | S-Adenosylmethioninamine + Putrescine => 5-Methylthioadenosine + H+ + Spermidine | cytosol | 2.5.1.16 | CL_bin_11_GM002191 | -
MTAP: 5  methylthioadenosine phosphorylase | 5-Methylthioadenosine + Phosphate => 5-Methylthio-5-deoxy-D-ribose 1-phosphate + Adenine | cytosol | 2.4.2.28 | CL_bin_11_GM000096 or CL_bin_11_GM002576 | -
MTRI: 5-methylthioribose-1-phosphate isomerase | 5-Methylthio-5-deoxy-D-ribose 1-phosphate <=> 5-Methylthio-5-deoxy-D-ribulose 1-phosphate | cytosol | 5.3.1.23 | CL_bin_11_GM000095 | -
CBPS: Carbamoyl-phosphate synthase (glutamine-hydrolysing) | 2 ATP + L-Glutamine + H2O + Bicarbonate => 2 ADP + Carbamoyl phosphate + L-Glutamate + 2 H+ + Phosphate | cytosol | 6.3.5.5 | CL_bin_11_GM002521 | -
PTRCTA: Putrescine Transaminase | 2-Oxoglutarate + Putrescine => 4-Aminobutanal + L-Glutamate | cytosol | 2.6.1.29, 2.6.1.82 | CL_bin_11_GM001533 or CL_bin_11_GM001848 | -

Genes: CL_bin_11_GM001848, CL_bin_11_GM001472, CL_bin_11_GM001471, CL_bin_11_GM002105, CL_bin_11_GM001836, CL_bin_11_GM001585, CL_bin_11_GM000651, CL_bin_11_GM002521, CL_bin_11_GM000096, CL_bin_11_GM002576, CL_bin_11_GM000095, CL_bin_11_GM001707, CL_bin_11_GM001533, CL_bin_11_GM002191